One subsystem of Path2Models BMID000000141387, a genome-scale metabolic model of Bifidobacterium longum subsp. longum (strain BBMN68): 1 reaction and 3 genes.
The model assigns no subsystems; reactions are grouped by the KEGG pathway of their KEGG reaction, so a group may be only a fragment of its pathway. Arrows are two-way because the pipeline did not curate directions.

1. beta-D-Glucosyl-2-coumarinate glucohydrolase, EC 3.2.1.21
   H2O + cis-beta-D-glucosyl-2-hydroxycinnamate ⇌ cis-2-coumarate + D-glucopyranose  (intracellular)
   Genes: BBMN68_1792 or BBMN68_1795 or BBMN68_221

Subsystem: Phenylpropanoid biosynthesis